1348662.3 (emmamglass/ProbioticsAndWomensHealth): Drug metabolism - other enzymes
Organism: Corynebacterium argentoratense DSM 44202
6 reactions and 8 genes.
The model file names no subsystems; reactions are grouped by the subsystem or pathway that their identifiers have in BiGG, VMH, KEGG or MetaCyc, so a group may be only a fragment of its pathway.
The model names genes by KEGG entries, such as dau:Daud_2046. These are probably homologs, not this organism's own genes.

1. 5'-deoxy-5-fluorocytidine aminohydrolase (rxn11749_c), EC 3.5.4.5
   5'-Deoxy-5-fluorocytidine + H2O + H+ ⇌ Doxifluridine + NH3  (cytosol)
   Genes: dau:Daud_2046

2. 6-Methylthiopurine 5'-Monophosphate Ribonucleotide:Diphosphate Phospho-D-Ribosyltransferase (rxn11766_c), EC 2.4.2.8
   6-Methylmercaptopurine + PRPP ⇌ 6-Methylthioinosine-5'-monophosphate + PPi + H+  (cytosol)
   Genes: caz:CARG_08735

3. 6-Thioinosine 5'-Monophosphate:Diphosphate Phospho-D-Ribosyltransferase (rxn11765_c), EC 2.4.2.8
   Mercaptopurine + PRPP ⇌ 6-Thioinosine 5'-monophosphate + PPi + H+  (cytosol)
   Genes: caz:CARG_08735

4. 6-thioinosine 5'-monophosphate:NAD+ oxidoreductase (rxn11768_c), EC 1.1.1.205
   H2O + NAD + 6-Thioinosine 5'-monophosphate ⇌ 6-Thioxanthine 5'-monophosphate + NADH + H+  (cytosol)
   Genes: izh:FEM41_23340 or caz:CARG_08015 or caz:CARG_08020

5. 6-Thioxanthine 5'-Monophosphate:L-Glutamine Amido-Ligase (Amp-Forming) (rxn11772_c), EC 6.3.5.2
   6-Thioxanthine 5'-monophosphate + H2O + ATP + L-Glutamine ⇌ 6-Thioguanosine monophosphate + PPi + AMP + L-Glutamate + 3 H+  (cytosol)
   Genes: caz:CARG_04985 or caz:CARG_04980 or caz:CARG_08010

6. 6-Thioguanosine Monophosphate:Diphosphate Phospho-D-Ribosyltransferase (rxn11773_c), EC 2.4.2.8
   Thioguanine + PRPP ⇌ PPi + H+ + 6-Thioguanosine monophosphate  (cytosol)
   Genes: caz:CARG_08735

Genes: caz:CARG_04985, caz:CARG_04980, caz:CARG_08010, dau:Daud_2046, caz:CARG_08735, izh:FEM41_23340, caz:CARG_08015, caz:CARG_08020